AGORA2 Streptococcus pneumoniae GA17371: Phenylalanine metabolism
Organism: Streptococcus pneumoniae GA17371
11 reactions and 14 genes.

1. 3-deoxy-D-arabino-heptulosonate 7-phosphate synthetase, EC 4.1.2.15
   D-Erythrose 4-phosphate + H2O + Phosphoenolpyruvate => 2-Dehydro-3-deoxy-D-arabino-heptonate 7-phosphate + phosphate  (cytosol)
   Genes: unknown gene and (SPAR45_RS11395 or SPAR45_RS11400) and unknown gene
   MetaNetX MNXR1486

2. 3-dehydroquinate synthase, EC 4.2.3.4
   2-Dehydro-3-deoxy-D-arabino-heptonate 7-phosphate => 3-Dehydroquinate + phosphate  (cytosol)
   Genes: SPAR45_RS09740
   MetaNetX MNXR1594

3. 3-dehydroquinate dehydratase, irreversible, EC 4.2.1.10
   3-Dehydroquinate => 3-Dehydroshikimate + H2O  (cytosol)
   Genes: SPAR45_RS09750
   MetaNetX MNXR55233

4. shikimate dehydrogenase, EC 1.1.1.25
   3-Dehydroshikimate + H+ + NADPH <=> NADP+ + Shikimate  (cytosol)
   Genes: SPAR45_RS09745
   MetaNetX MNXR55917

5. shikimate kinase, EC 2.7.1.71
   ATP + Shikimate => ADP + H+ + Shikimate 5-phosphate  (cytosol)
   Genes: 760786.3.1279_1.peg
   MetaNetX MNXR4842

6. 3-phosphoshikimate 1-carboxyvinyltransferase, EC 2.5.1.19
   Phosphoenolpyruvate + Shikimate 5-phosphate <=> 5-O-(1-Carboxyvinyl)-3-phosphoshikimate + phosphate  (cytosol)
   Genes: 760786.3.1280.peg
   MetaNetX MNXR4464

7. chorismate synthase, EC 4.2.3.5
   5-O-(1-Carboxyvinyl)-3-phosphoshikimate => chorismate + phosphate  (cytosol)
   Genes: 760786.3.1283.peg
   MetaNetX MNXR1160

8. chorismate mutase, EC 5.4.99.5
   chorismate => Prephenate  (cytosol)
   Genes: 760786.3.1253_10.peg
   MetaNetX MNXR1159

9. L-arogenate:2-oxoglutarate aminotransferase, EC 2.6.1.57
   L-Arogenate + Oxaloacetate <=> L-aspartate + Prephenate  (cytosol)
   Genes: 760786.3.22_18.peg or 760786.3.922_21.peg or 760786.3.923_21.peg or 760786.3.943_21.peg
   MetaNetX MNXR8691

10. prephenate dehydratase, EC 4.2.1.51
   H+ + Prephenate => CO2 + H2O + keto-phenylpyruvate  (cytosol)
   Genes: 760786.3.1278_13.peg
   MetaNetX MNXR4404

11. Phenylalanine Transaminase, EC 2.6.1.1, 2.6.1.42, 2.6.1.5, 2.6.1.57, 2.6.1.58, 2.6.1.9
   2-Oxoglutarate + L-phenylalanine <=> L-glutamate + keto-phenylpyruvate  (cytosol)
   Genes: 760786.3.22_18.peg or 760786.3.922_21.peg or 760786.3.923_21.peg or 760786.3.943_21.peg
   Rhea 25155; KEGG R00694; MetaNetX MNXR102631

Genes: 760786.3.1253_10.peg, 760786.3.1283.peg, SPAR45_RS11395, SPAR45_RS11400, SPAR45_RS09740, SPAR45_RS09750, 760786.3.22_18.peg, 760786.3.922_21.peg, 760786.3.923_21.peg, 760786.3.943_21.peg, 760786.3.1278_13.peg, 760786.3.1280.peg, SPAR45_RS09745, 760786.3.1279_1.peg